PWY-8427 in an organism or community that the file does not name
Subsystem of Leptolyngbya_sp.O-77 (paromita98/RECONSTRUCTION-OF-GENOME-SCALE-METABOLIC-MODEL), a genome-scale metabolic model of an organism or community that the file does not name. It holds 25 reactions and 3 genes.

1. (3R)-3-Hydroxybutanoyl-[acyl-carrier-protein] hydro-lyase, EC 4.2.1.59, 4.2.1.58, 4.2.1.60, 4.2.1.61
   (R)-3-Hydroxybutanoyl-[acyl-carrier protein] -> H2O + But-2-enoyl-[acyl-carrier protein]  (cytosol)
   Genes: NZ_AP017367_1_259765_259325

2. 3-hydroxyacyl-[acyl-carrier-protein] dehydratase (n-C4:0), EC 4.2.1.59, 4.2.1.58, 4.2.1.60, 4.2.1.61
   (R)-3-Hydroxyacyl-[acyl-carrier protein] <-> H2O + But-2-enoyl-[acyl-carrier protein]  (cytosol)
   Genes: NZ_AP017367_1_259765_259325

3. (3R)-3-Hydroxybutanoyl-[acyl-carrier-protein] hydro-lyase, EC 2.3.1.86
   D-3-Hydroxyhexanoyl-[acp] <-> H2O + (2E)-Hexenoyl-[acp]  (cytosol)
   Genes: NZ_AP017367_1_259765_259325 or NZ_AP017367_1_648663_650432

4. (3R)-3-Hydroxypalmitoyl-[acyl-carrier-protein] hydro-lyase, EC 2.3.1.86
   R-3-hydroxypalmitoyl-acyl-carrierprotein- <-> H2O + (2E)-Hexadecenoyl-[acp]  (cytosol)
   Genes: NZ_AP017367_1_259765_259325 or NZ_AP017367_1_648663_650432

5. (3R)-3-Hydroxybutanoyl-[acyl-carrier-protein] hydro-lyase, EC 2.3.1.86
   (R)-3-Hydroxyoctanoyl-[acyl-carrier protein] -> H2O + (2E)-Octenoyl-[acp]  (cytosol)
   Genes: NZ_AP017367_1_259765_259325 or NZ_AP017367_1_648663_650432

6. (3R)-3-Hydroxypalmitoyl-[acyl-carrier-protein] hydro-lyase, EC 2.3.1.86
   HMA <-> H2O + (2E)-Tetradecenoyl-[acp]  (cytosol)
   Genes: NZ_AP017367_1_259765_259325 or NZ_AP017367_1_648663_650432

7. (3R)-3-Hydroxypalmitoyl-[acyl-carrier-protein]:NADP+ oxidoreductase, EC 1.1.1.100
   NADP + R-3-hydroxypalmitoyl-acyl-carrierprotein- <-> H+ + NADPH + 3-oxohexadecanoyl-acp  (cytosol)
   Genes: NZ_AP017367_1_3282122_3281394 or NZ_AP017367_1_648663_650432

8. (3R)-3-Hydroxyhexanoyl-[acyl-carrier-protein]:NADP+ oxidoreductase, EC 1.1.1.100
   NADP + D-3-Hydroxyhexanoyl-[acp] <-> H+ + NADPH + 3-Oxohexanoyl-[acp]  (cytosol)
   Genes: NZ_AP017367_1_3282122_3281394 or NZ_AP017367_1_648663_650432

9. (3R)-3-Hydroxydecanoyl-[acyl-carrier-protein]:NADP+ oxidoreductase, EC 1.1.1.100
   H+ + NADPH + 3-oxodecanoyl-acp -> NADP + (R)-3-Hydroxydecanoyl-[acyl-carrier protein]  (cytosol)
   Genes: NZ_AP017367_1_3282122_3281394 or NZ_AP017367_1_648663_650432

10. (3R)-3-Hydroxybutanoyl-[acyl-carrier-protein] hydro-lyase, EC 2.3.1.86
   (R)-3-Hydroxydecanoyl-[acyl-carrier protein] <-> H2O + (2E)-Decenoyl-[acp]  (cytosol)
   Genes: NZ_AP017367_1_259765_259325 or NZ_AP017367_1_648663_650432

11. (3R)-3-Hydroxybutanoyl-[acyl-carrier protein]:NADP+ oxidoreductase, EC 1.1.1.100
   NADP + (R)-3-Hydroxybutanoyl-[acyl-carrier protein] <-> H+ + NADPH + Acetoacetyl-ACP  (cytosol)
   Genes: NZ_AP017367_1_3282122_3281394 or NZ_AP017367_1_648663_650432

12. (3R)-3-Hydroxydodecanoyl-[acyl-carrier-protein]:NADP+ oxidoreductase, EC 1.1.1.100
   NADP + D-3-Hydroxydodecanoyl-[acp] <-> H+ + NADPH + 3-oxododecanoyl-acp  (cytosol)
   Genes: NZ_AP017367_1_3282122_3281394 or NZ_AP017367_1_648663_650432

13. (3R)-3-Hydroxyoctanoyl-[acyl-carrier-protein]:NADP+ oxidoreductase, EC 1.1.1.100
   NADP + (R)-3-Hydroxyoctanoyl-[acyl-carrier protein] <-> H+ + NADPH + 3-oxooctanoyl-acp  (cytosol)
   Genes: NZ_AP017367_1_3282122_3281394 or NZ_AP017367_1_648663_650432

14. (3R)-3-Hydroxytetradecanoyl-[acyl-carrier-protein]:NADP+ oxidoreductase, EC 1.1.1.100
   NADP + HMA <-> H+ + NADPH + 3-oxotetradecanoyl-acp  (cytosol)
   Genes: NZ_AP017367_1_3282122_3281394 or NZ_AP017367_1_648663_650432

15. (3R)-3-Hydroxypalmitoyl-[acyl-carrier protein] hydro-lyase, EC 4.2.1.59, 4.2.1.58, 4.2.1.60, 4.2.1.61
   R-3-hydroxypalmitoyl-acyl-carrierprotein- <-> H2O + 2-Hexadecenoyl-[acyl-carrier protein]  (cytosol)
   Genes: NZ_AP017367_1_259765_259325

16. 3-oxoacyl-[acyl-carrier-protein] reductase (n-C12:1), EC 1.1.1.100
   H+ + NADPH + 3-oxo-cis-dodec-5-enoyl-[acyl-carrier protein] <-> NADP + (R)-3-hydroxy-cis-dodec-5-enoyl-[acyl-carrier protein]  (cytosol)
   Genes: NZ_AP017367_1_3282122_3281394

17. 3-hydroxyacyl-[acyl-carrier-protein] dehydratase (n-C12:1), EC 4.2.1.59, 4.2.1.58, 4.2.1.60, 4.2.1.61
   (R)-3-hydroxy-cis-dodec-5-enoyl-[acyl-carrier protein] -> H2O + trans-3-cis-5-dodecenoyl-[acyl-carrier protein]  (cytosol)
   Genes: NZ_AP017367_1_259765_259325

18. 3-oxoacyl-[acyl-carrier-protein] reductase (n-C14:1), EC 1.1.1.100
   H+ + NADPH + 3-oxo-cis-myristol-7-eoyl-[acyl-carrier protein] <-> NADP + (R)-3-hydroxy-cis-myristol-7-eoyl-[acyl-carrier protein]  (cytosol)
   Genes: NZ_AP017367_1_3282122_3281394

19. 3-hydroxyacyl-[acyl-carrier-protein] dehydratase (n-C14:1), EC 4.2.1.59, 4.2.1.58, 4.2.1.60, 4.2.1.61
   (R)-3-hydroxy-cis-myristol-7-eoyl-[acyl-carrier protein] -> H2O + trans-3-cis-7-myristoleoyl-[acyl-carrier protein]  (cytosol)
   Genes: NZ_AP017367_1_259765_259325

20. 3-oxoacyl-[acyl-carrier-protein] reductase (n-C16:1), EC 1.1.1.100
   H+ + NADPH + 3-oxo-cis-palm-9-eoyl-[acyl-carrier protein] <-> NADP + (R)-3-hydroxy-cis-palm-9-eoyl-[acyl-carrier protein]  (cytosol)
   Genes: NZ_AP017367_1_3282122_3281394

21. 3-hydroxyacyl-[acyl-carrier-protein] dehydratase (n-C16:1), EC 4.2.1.59, 4.2.1.58, 4.2.1.60, 4.2.1.61
   (R)-3-hydroxy-cis-palm-9-eoyl-[acyl-carrier protein] -> H2O + trans-3-cis-9-palmitoleoyl-[acyl-carrier protein]  (cytosol)
   Genes: NZ_AP017367_1_259765_259325

22. 3-oxoacyl-[acyl-carrier-protein] reductase (n-C18:0), EC 1.1.1.100
   H+ + NADPH + 3-Oxooctadecanoyl-[acyl-carrier protein] <-> NADP + R-3-Hydroxyoctadecanoyl-acyl-carrierprotein-  (cytosol)
   Genes: NZ_AP017367_1_3282122_3281394

23. 3-hydroxyacyl-[acyl-carrier-protein] dehydratase (n-C18:0), EC 4.2.1.59, 4.2.1.58, 4.2.1.60, 4.2.1.61
   R-3-Hydroxyoctadecanoyl-acyl-carrierprotein- -> H2O + trans-octadec-2-enoyl-[acyl-carrier protein]  (cytosol)
   Genes: NZ_AP017367_1_259765_259325

24. 3-oxoacyl-[acyl-carrier-protein] reductase (n-C18:1), EC 1.1.1.100
   H+ + NADPH + 3-oxo-cis-vacc-11-enoyl-[acyl-carrier protein] <-> NADP + (R)-3-hydroxy-cis-vacc-11-enoyl-[acyl-carrier protein]  (cytosol)
   Genes: NZ_AP017367_1_3282122_3281394

25. 3-hydroxyacyl-[acyl-carrier-protein] dehydratase (n-C18:1), EC 4.2.1.59, 4.2.1.58, 4.2.1.60, 4.2.1.61
   (R)-3-hydroxy-cis-vacc-11-enoyl-[acyl-carrier protein] -> H2O + trans-3-cis-11-vacceoyl-[acyl-carrier protein]  (cytosol)
   Genes: NZ_AP017367_1_259765_259325